2702.157 (emmamglass/bacterialvaginosis_interactions): Peptidoglycan biosynthesis
Organism: Gardnerella vaginalis
8 reactions and 6 genes.
The model file names no subsystems; reactions are grouped by the subsystem or pathway that their identifiers have in BiGG, VMH, KEGG or MetaCyc, so a group may be only a fragment of its pathway.
Gene identifiers with a prefix, such as slac:SKTS_14590, appear to be sequence matches in KEGG and can belong to other species.

1. Udp-N-Acetylmuramoyl-L-Alanyl-D-Glutamyl-L-Lysine:Alanyl-D-Alanine Ligase (Adp-Forming) (rxn03140_c), EC 6.3.2.10
   UDP-N-acetylmuramoyl-L-alanyl-D-glutamyl-L-lysine + ATP + Ala-Ala <-> UDP-N-acetylmuramoyl-L-alanyl-D-glutamyl-L-lysyl-D-alanyl-D-alanine + ADP + Phosphate + H+  (cytosol)
   Genes: slac:SKTS_14590 or gva:HMPREF0424_1105

2. Undecaprenyl-diphosphate phosphohydrolase (rxn03901_c), EC 3.6.1.27
   Bactoprenyl diphosphate + H2O -> Phosphate + 2 H+ + Undecaprenylphosphate  (cytosol)
   Genes: slu:KE3_1649

3. Udpmurac(Oyl-L-Ala-D-Gamma-Glu-L-Lys-D-Ala-D-Ala):Undecaprenyl-Phosphate Phospho-N-Acetylmuramoyl-Pentapeptide-Transferase (rxn03903_c), EC 2.7.8.13
   UDPMurAc(oyl-L-Ala-D-gamma-Glu-L-Lys-D-Ala-D-Ala) + Undecaprenylphosphate <-> MurAc(oyl-L-Ala-D-gamma-Glu-L-Lys-D-Ala-D-Ala)-diphospho- undecaprenol + UMP  (cytosol)
   Genes: gva:HMPREF0424_1104

4. Udp-N-Acetylmuramoyl-L-Alanyl-Gamma-D-Glutamyl-Meso-2,6-Diaminopimeloyl-D-Alanyl-D-Alanine:Undecaprenyl-Phosphate Phospho-N-Acetylmuramoyl-Pentapeptide-Transferase (rxn03904_c), EC 2.7.8.13
   Undecaprenylphosphate + UDP-N-acetylmuramoyl-L-alanyl-D-glutamyl-6-carboxy-L-lysyl-D-alanyl- D-alanine <-> Undecaprenyl-diphospho-N-acetylmuramoyl-L-alanyl-D-glutamyl-meso-2-6-diaminopimeloyl-D-alanyl-D-alanine + UMP  (cytosol)
   Genes: gva:HMPREF0424_1104

5. Udp-N-Acetyl-D-Glucosamine:Undecaprenyl-Diphospho-N-Acetylmuramoyl-L-Alanyl-Gamma-D-Glutamyl-Meso-2,6-Diaminopimeloyl-D-Alanyl-D-Alanine 4-Beta-N-Acetylglucosaminlytransferase (rxn03408_c), EC 2.4.1.227
   Undecaprenyl-diphospho-N-acetylmuramoyl-L-alanyl-D-glutamyl-meso-2-6-diaminopimeloyl-D-alanyl-D-alanine + UDP-N-acetylglucosamine <-> Undecaprenyl-diphospho-N-acetylmuramoyl--N-acetylglucosamine-L-ala-D-glu-meso-2-6-diaminopimeloyl-D-ala-D-ala + UDP  (cytosol)
   Genes: gva:HMPREF0424_1101 or lxy:O159_16300

6. Udp-N-Acetyl-D-Glucosamine:N-Acetyl-Alpha-D-Muramyl(Oyl-L-Ala-Gamma-D-Glu-L-Lys-D-Ala-D-Ala)-Diphosphoundecaprenol 4-Beta-N-Acetylglucosaminlytransferase (rxn03933_c), EC 2.4.1.227
   UDP-N-acetylglucosamine + MurAc(oyl-L-Ala-D-gamma-Glu-L-Lys-D-Ala-D-Ala)-diphospho- undecaprenol <-> Undecaprenyl-diphospho-N-acetylmuramoyl-(N-acetylglucosamine)-L-alanyl-gamma-D-glutamyl-L-lysyl-D-alanyl-D-alanine + UDP  (cytosol)
   Genes: gva:HMPREF0424_1101 or lxy:O159_16300

7. UDP-N-acetylmuramoyl-L-alanyl-D-glutamate:L-lysine ligase (rxn02010_c), EC 6.3.2.7
   L-Lysine + ATP + UDP-N-acetylmuramoyl-L-alanyl-D-glutamate -> UDP-N-acetylmuramoyl-L-alanyl-gamma-D-glutamyl-L-lysine + ADP + Phosphate + H+  (cytosol)

8. UDP-N-acetylmuramoyl-L-alanyl-D-glutamyl-L-lysine:alanyl-D-alanine (rxn03141_c), EC 6.3.2.10
   ATP + Ala-Ala + UDP-N-acetylmuramoyl-L-alanyl-gamma-D-glutamyl-L-lysine -> UDPMurAc(oyl-L-Ala-D-gamma-Glu-L-Lys-D-Ala-D-Ala) + ADP + Phosphate + H+  (cytosol)

Genes: slac:SKTS_14590, gva:HMPREF0424_1105, gva:HMPREF0424_1104, gva:HMPREF0424_1101, lxy:O159_16300, slu:KE3_1649